One subsystem of 2702.107 (emmamglass/bacterialvaginosis_interactions), a genome-scale metabolic model of Gardnerella vaginalis: 5 reactions and 5 genes.
The model file names no subsystems; reactions are grouped by the subsystem or pathway that their identifiers have in BiGG, VMH, KEGG or MetaCyc, so a group may be only a fragment of its pathway.
Identifiers like mtv:RVBD_0781 are KEGG genes, often of other species, which seem to stand in for this genome's matching genes.

1. 3,4-Dihydroxy-L-Phenylalanine:Oxygen 4,5-Oxidoreductase (Recyclizing), EC 1.13.11.-, 1.13.11.29
   O2 + L-Dopa -> 4-(L-Alanin-3-yl)-2-hydroxy-cis,cis-muconate 6-semialdehyde + H+  (cytosol)
   Genes: mtv:RVBD_0781

2. 3,4-Dihydroxyphenylglycolaldehyde Reductase, EC 1.1.1.1
   3,4-Dihydroxymandelaldehyde + NADH + H+ <-> 3,4-Dihydroxyphenylethyleneglycol + NAD  (cytosol)
   Genes: gvg:HMPREF0421_20841 or gvg:HMPREF0421_21285

3. 5-Oxopent-3-ene-1,2,5-tricarboxylate carboxy-lyase, EC 4.1.1.68
   5-Carboxy-2-oxohept-3-enedioate + H+ -> 2-Hydroxyhepta-2,4-dienedioate + CO2  (cytosol)
   Genes: aad:TC41_0457

4. rxn02885, EC 5.3.2.M1, 5.3.3.-
   2-Oxohept-3-enedioate <-> 2-Hydroxyhepta-2,4-dienedioate  (cytosol)
   Genes: aad:TC41_0457

5. 3-(4-Hydroxyphenyl)pyruvate keto-enol-isomerase, EC 5.3.2.1
   p-hydroxyphenylpyruvate -> 4-Hydroxy-enol-phenylpyruvate  (cytosol)
   Genes: nop:Nos7524_1812

Subsystem: Tyrosine metabolism